490.6 (emmamglass/Bacterial_Pathogens_GENRE_Database): Folate biosynthesis
Organism: Neisseria sicca
20 reactions and 19 genes.
The model file names no subsystems; reactions are grouped by the subsystem or pathway that their identifiers have in BiGG, VMH, KEGG or MetaCyc, so a group may be only a fragment of its pathway.
Identifiers like ruk:A4V00_00365 are KEGG genes, often of other species, which seem to stand in for this genome's matching genes.

1. Gtp 8,9-Hydrolase (rxn00302_c), EC 3.5.4.16
   H2O + GTP -> Formamidopyrimidine nucleoside triphosphate + H+  (cytosol)
   Genes: ruk:A4V00_00365 or nsi:A6J88_10440

2. Formamidopyrimidine Nucleoside Triphosphate Amidohydrolase (rxn03419_c), EC 3.5.4.16
   H2O + Formamidopyrimidine nucleoside triphosphate <-> 2,5-Diaminopyrimidine nucleoside triphosphate + Formate + H+  (cytosol)
   Genes: ruk:A4V00_00365 or nsi:A6J88_10440

3. 2,5-Diaminopyrimidine Nucleoside Triphosphate Mutase (rxn03421_c), EC 3.5.4.16
   2,5-Diaminopyrimidine nucleoside triphosphate <-> 2,5-Diamino-6-(5'-triphosphoryl-3',4'-trihydroxy-2'-oxopentyl)- amino-4-oxopyrimidine  (cytosol)
   Genes: ruk:A4V00_00365 or nsi:A6J88_10440

4. 2-Amino-4-Hydroxy-6-(Erythro-1,2,3-Trihydroxypropyl) Dihydropteridine Triphosphate Hydrolase (rxn03174_c), EC 3.5.4.16
   2,5-Diamino-6-(5'-triphosphoryl-3',4'-trihydroxy-2'-oxopentyl)- amino-4-oxopyrimidine -> 7,8-Dihydroneopterin 3'-triphosphate + H2O  (cytosol)
   Genes: ruk:A4V00_00365 or nsi:A6J88_10440

5. Dihydroneopterin triphosphate pyrophosphatase (rxn03173_c), EC 3.6.1.-, 3.6.1.67
   H2O + 7,8-Dihydroneopterin 3'-triphosphate -> Dihydroneopterin phosphate + PPi + H+  (cytosol)
   Genes: nsi:A6J88_13050

6. 2-Amino-4-Hydroxy-6-(Erythro-1,2,3-Trihydroxypropyl) Dihydropteridine Triphosphate Lyase (rxn02986_c), EC 4.2.3.12
   7,8-Dihydroneopterin 3'-triphosphate <-> 6-Pyruvoyltetrahydropterin + Triphosphate  (cytosol)
   Genes: nsi:A6J88_00035

7. 7,8-Dihydroneopterin 3'-Triphosphate Acetaldehyde-Lyase (6-Carboxy-5,6,7,8-Tetrahydropterin And Triphosphate-Forming) (rxn16806_c), EC 4.1.2.50
   H2O + 7,8-Dihydroneopterin 3'-triphosphate <-> 2-amino-4-oxo-3,4,5,6,7,8-hexahydropteridine-6-carboxylate + H+ + Acetaldehyde + Triphosphate  (cytosol)
   Genes: nsi:A6J88_00035

8. 2-Amino-4-Hydroxy-6-(Erythro-1,2,3-Trihydroxypropyl) Dihydropteridine Triphosphate Phosphohydrolase (Alkaline Optimum) (rxn03167_c), EC 3.1.3.1
   3 H2O + 7,8-Dihydroneopterin 3'-triphosphate -> 3 Phosphate + 2 H+ + Dihydroneopterin  (cytosol)
   Genes: llm:llmg_1854

9. Dihydroneopterin Aldolase (rxn30368_c), EC 4.1.2.25
   Dihydroneopterin <-> Glycolaldehyde + 6-hydroxymethyl dihydropterin  (cytosol)
   Genes: nsi:A6J88_06805

10. 2-amino-4-hydroxy-6-hydroxymethyldihydropteridine diphosphokinase (rxn30396_c), EC 2.7.6.3
   6-hydroxymethyl dihydropterin + ATP <-> 2-Amino-4-hydroxy-6-hydroxymethyl-7-8-dihydropteridinediphosphate + AMP + 2 H+  (cytosol)
   Genes: nsi:A6J88_12015

11. (2-amino-4-hydroxy-7,8-dihydropteridin-6-yl)methyl-diphosphate:4-aminobenzoate 2-amino-4-hydroxydihydropteridine-6-methenyltransferase (rxn30380_c), EC 2.5.1.15
   ABEE + 2-Amino-4-hydroxy-6-hydroxymethyl-7-8-dihydropteridinediphosphate -> PPi + Dihydropteroate  (cytosol)
   Genes: ecoo:ECRM13514_5831 or nsi:A6J88_06315

12. 7,8-dihydrofolate synthetase (rxn19488_c), EC 6.3.2.12, 6.3.2.17
   Dihydropteroate + ATP + L-Glutamate -> Dihydrofolate + ADP + Phosphate + H+  (cytosol)
   Genes: nsi:A6J88_13445 or koa:H3L93_08340

13. 2-Amino-4-hydroxy-6-hydroxymethyl-7,8-dihydropteridine:4- (rxn30369_c), EC 2.5.1.15
   ABEE + 6-hydroxymethyl dihydropterin <-> H2O + Dihydropteroate  (cytosol)
   Genes: ecoo:ECRM13514_5831 or nsi:A6J88_06315

14. 7-Aminomethyl-7-Carbaguanine:Nadp+ Oxidoreductase (rxn07436_c), EC 1.7.1.13
   2 NADP + Base Q <-> 7-Cyano-7-deazaguanine + 2 NADPH + 3 H+  (cytosol)
   Genes: nsi:A6J88_04845

15. Aminodeoxychorismate Synthase (rxn20499_c), EC 2.6.1.85
   L-Glutamine + Chorismate <-> ADC + L-Glutamate  (cytosol)
   Genes: ncz:NCTC10294_01743 or nmj:NM96_12115 or rha:RHA1_ro06665 or roa:Pd630_LPD03332 or nsi:A6J88_03950

16. Folylpolyglutamate synthase (rxn30129_c), EC 6.3.2.17
   ATP + L-Glutamate + Tetrahydrofolate <-> THF-L-glutamate + ADP + Phosphate + H+  (cytosol)
   Genes: nsi:A6J88_13445 or koa:H3L93_08340

17. Tetrahydrofolyl-[Glu](n):L-glutamate gamma-ligase (ADP-forming) (rxn15454_c), EC 6.3.2.17
   ATP + L-Glutamate <-> ADP + Phosphate + THF-L-glutamate  (cytosol)
   Genes: nsi:A6J88_13445 or koa:H3L93_08340

18. Aminodeoxychorismate Lyase (rxn19071_c), EC 4.1.3.38
   ADC -> ABEE + Pyruvate + H+  (cytosol)
   Genes: ncz:NCTC10294_01743 or nmj:NM96_12115 or nsi:A6J88_03950

19. Molybdenum Cofactor Biosynthesis Protein 1 (rxn24829_c), EC 4.1.99.18
   H2O + GTP -> 8-amino-2,12,12-trihydroxy-4,4a,5a,6,9,10,11,11a,12,12a-decahydro-[1,3,2]dioxaphosphinino[4',5':5,6]pyrano[3,2-g]pteridine 2-oxide + PPi + H+  (cytosol)
   Genes: nsi:A6J88_00685

20. 7-carboxy-7-carbaguanine:ammonia ligase (ADP-forming) (rxn16824_c), EC 6.3.4.20
   2-amino-4-oxo-4,7-dihydro-3H-pyrrolo[2,3-d]pyrimidine-5-carboxylate + ATP + NH3 -> H2O + ADP + Phosphate + H+ + 7-Cyano-7-deazaguanine  (cytosol)
   Genes: nsi:A6J88_00045

Genes: ruk:A4V00_00365, nsi:A6J88_10440, nsi:A6J88_04845, nsi:A6J88_12015, ncz:NCTC10294_01743, nmj:NM96_12115, rha:RHA1_ro06665, roa:Pd630_LPD03332, nsi:A6J88_03950, nsi:A6J88_00685, nsi:A6J88_13445, koa:H3L93_08340, ecoo:ECRM13514_5831, nsi:A6J88_06315, nsi:A6J88_00045, nsi:A6J88_06805, nsi:A6J88_13050, nsi:A6J88_00035, llm:llmg_1854